A KEGG organism pathway
Organism: Pelagibacterium halotolerans (Prokaryotes > Bacteria > Alphaproteobacteria > Pelagibacterium) (part 1 of 7)
Derived from the reference map by orthology, which does not show that the pathway is active here.

## Reaction sequence 1
1. Acetyl-[acyl-carrier protein] + Malonyl-[acyl-carrier protein] <=> Acetoacetyl-[acp]. Acetyl-[acyl-carrier protein] + Malonyl-[acyl-carrier protein] <=> Acetoacetyl-[acp] + CO2 + Acyl-carrier protein (R04355, EC 2.3.1.179, 2.3.1.41). Catalysed by 3-oxoacyl-[acyl-carrier-protein] synthase I: KKY_3430; 3-oxoacyl-[acyl-carrier-protein] synthase II: KKY_1016, KKY_1839.
2. Acetoacetyl-[acp] <=> (3R)-3-Hydroxybutanoyl-[acyl-carrier protein]. (3R)-3-Hydroxybutanoyl-[acyl-carrier protein] + NADP+ <=> Acetoacetyl-[acp] + NADPH + H+ (R04533, EC 1.1.1.100). Catalysed by 3-oxoacyl-[acyl-carrier protein] reductase: KKY_1014, KKY_2569, KKY_3839, KKY_3848, KKY_p1.
3. (3R)-3-Hydroxybutanoyl-[acyl-carrier protein] <=> But-2-enoyl-[acyl-carrier protein]. (3R)-3-Hydroxybutanoyl-[acyl-carrier protein] <=> But-2-enoyl-[acyl-carrier protein] + H2O (R04428, EC 4.2.1.59). Catalysed by 3-hydroxyacyl-[acyl-carrier protein] dehydratase / trans-2-decenoyl-[acyl-carrier protein] isomerase: KKY_3431; 3-hydroxyacyl-[acyl-carrier-protein] dehydratase: KKY_1345.
4. But-2-enoyl-[acyl-carrier protein] <=> Butyryl-[acp]. Butyryl-[acp] + NAD+ <=> But-2-enoyl-[acyl-carrier protein] + NADH + H+ (R04429, EC 1.3.1.9). Catalysed by enoyl-[acyl-carrier protein] reductase I: KKY_583. Alternatively: Butyryl-[acp] + NADP+ <=> But-2-enoyl-[acyl-carrier protein] + NADPH + H+ (R04430, EC 1.3.1.10). Catalysed by enoyl-[acyl-carrier protein] reductase I: KKY_583.
5. Butyryl-[acp] + Malonyl-[acyl-carrier protein] <=> 3-Oxohexanoyl-[acp]. Butyryl-[acp] + Malonyl-[acyl-carrier protein] <=> 3-Oxohexanoyl-[acp] + CO2 + Acyl-carrier protein (R04952, EC 2.3.1.179, 2.3.1.41). Catalysed by 3-oxoacyl-[acyl-carrier-protein] synthase I: KKY_3430; 3-oxoacyl-[acyl-carrier-protein] synthase II: KKY_1016, KKY_1839.
6. 3-Oxohexanoyl-[acp] <=> (3R)-3-Hydroxyhexanoyl-[acyl-carrier protein]. (3R)-3-Hydroxyhexanoyl-[acyl-carrier protein] + NADP+ <=> 3-Oxohexanoyl-[acp] + NADPH + H+ (R04953, EC 1.1.1.100). Catalysed by 3-oxoacyl-[acyl-carrier protein] reductase: KKY_1014, KKY_2569, KKY_3839, KKY_3848, KKY_p1.
7. (3R)-3-Hydroxyhexanoyl-[acyl-carrier protein] <=> trans-Hex-2-enoyl-[acp]. (3R)-3-Hydroxyhexanoyl-[acyl-carrier protein] <=> trans-Hex-2-enoyl-[acp] + H2O (R04954, EC 4.2.1.59). Catalysed by 3-hydroxyacyl-[acyl-carrier protein] dehydratase / trans-2-decenoyl-[acyl-carrier protein] isomerase: KKY_3431; 3-hydroxyacyl-[acyl-carrier-protein] dehydratase: KKY_1345.
8. trans-Hex-2-enoyl-[acp] <=> Hexanoyl-[acp]. Hexanoyl-[acp] + NAD+ <=> trans-Hex-2-enoyl-[acp] + NADH + H+ (R04955, EC 1.3.1.9). Catalysed by enoyl-[acyl-carrier protein] reductase I: KKY_583. Alternatively: Hexanoyl-[acp] + NADP+ <=> trans-Hex-2-enoyl-[acp] + NADPH + H+ (R04956, EC 1.3.1.10). Catalysed by enoyl-[acyl-carrier protein] reductase I: KKY_583.
9. Hexanoyl-[acp] + Malonyl-[acyl-carrier protein] <=> 3-Oxooctanoyl-[acp]. Hexanoyl-[acp] + Malonyl-[acyl-carrier protein] <=> 3-Oxooctanoyl-[acp] + CO2 + Acyl-carrier protein (R04957, EC 2.3.1.179, 2.3.1.41). Catalysed by 3-oxoacyl-[acyl-carrier-protein] synthase I: KKY_3430; 3-oxoacyl-[acyl-carrier-protein] synthase II: KKY_1016, KKY_1839.
10. 3-Oxooctanoyl-[acp] <=> (3R)-3-Hydroxyoctanoyl-[acyl-carrier protein]. (3R)-3-Hydroxyoctanoyl-[acyl-carrier protein] + NADP+ <=> 3-Oxooctanoyl-[acp] + NADPH + H+ (R04536, EC 1.1.1.100). Catalysed by 3-oxoacyl-[acyl-carrier protein] reductase: KKY_1014, KKY_2569, KKY_3839, KKY_3848, KKY_p1.
11. (3R)-3-Hydroxyoctanoyl-[acyl-carrier protein] <=> trans-Oct-2-enoyl-[acp]. (3R)-3-Hydroxyoctanoyl-[acyl-carrier protein] <=> trans-Oct-2-enoyl-[acp] + H2O (R04537, EC 4.2.1.59). Catalysed by 3-hydroxyacyl-[acyl-carrier protein] dehydratase / trans-2-decenoyl-[acyl-carrier protein] isomerase: KKY_3431; 3-hydroxyacyl-[acyl-carrier-protein] dehydratase: KKY_1345.
12. trans-Oct-2-enoyl-[acp] <=> Octanoyl-[acp]. Octanoyl-[acp] + NAD+ <=> trans-Oct-2-enoyl-[acp] + NADH + H+ (R04958, EC 1.3.1.9). Catalysed by enoyl-[acyl-carrier protein] reductase I: KKY_583. Alternatively: Octanoyl-[acp] + NADP+ <=> trans-Oct-2-enoyl-[acp] + NADPH + H+ (R04959, EC 1.3.1.10). Catalysed by enoyl-[acyl-carrier protein] reductase I: KKY_583.
13. Octanoyl-[acp] + Malonyl-[acyl-carrier protein] <=> 3-Oxodecanoyl-[acp]. Octanoyl-[acp] + Malonyl-[acyl-carrier protein] <=> 3-Oxodecanoyl-[acp] + CO2 + Acyl-carrier protein (R04960, EC 2.3.1.179, 2.3.1.41). Catalysed by 3-oxoacyl-[acyl-carrier-protein] synthase I: KKY_3430; 3-oxoacyl-[acyl-carrier-protein] synthase II: KKY_1016, KKY_1839.
14. 3-Oxodecanoyl-[acp] <=> (3R)-3-Hydroxydecanoyl-[acyl-carrier protein]. (3R)-3-Hydroxydecanoyl-[acyl-carrier protein] + NADP+ <=> 3-Oxodecanoyl-[acp] + NADPH (R04534, EC 1.1.1.100). Catalysed by 3-oxoacyl-[acyl-carrier protein] reductase: KKY_1014, KKY_2569, KKY_3839, KKY_3848, KKY_p1.
15. (3R)-3-Hydroxydecanoyl-[acyl-carrier protein] <=> trans-Dec-2-enoyl-[acp]. (3R)-3-Hydroxydecanoyl-[acyl-carrier protein] <=> trans-Dec-2-enoyl-[acp] + H2O (R04535, EC 4.2.1.59). Catalysed by 3-hydroxyacyl-[acyl-carrier protein] dehydratase / trans-2-decenoyl-[acyl-carrier protein] isomerase: KKY_3431; 3-hydroxyacyl-[acyl-carrier-protein] dehydratase: KKY_1345.
16. trans-Dec-2-enoyl-[acp] <=> Decanoyl-[acp]. Decanoyl-[acp] + NAD+ <=> trans-Dec-2-enoyl-[acp] + NADH + H+ (R04961, EC 1.3.1.9). Catalysed by enoyl-[acyl-carrier protein] reductase I: KKY_583. Alternatively: Decanoyl-[acp] + NADP+ <=> trans-Dec-2-enoyl-[acp] + NADPH + H+ (R04962, EC 1.3.1.10). Catalysed by enoyl-[acyl-carrier protein] reductase I: KKY_583.
17. Decanoyl-[acp] + Malonyl-[acyl-carrier protein] <=> 3-Oxododecanoyl-[acp]. Decanoyl-[acp] + Malonyl-[acyl-carrier protein] <=> 3-Oxododecanoyl-[acp] + CO2 + Acyl-carrier protein (R04963, EC 2.3.1.179, 2.3.1.41). Catalysed by 3-oxoacyl-[acyl-carrier-protein] synthase I: KKY_3430; 3-oxoacyl-[acyl-carrier-protein] synthase II: KKY_1016, KKY_1839.
18. 3-Oxododecanoyl-[acp] <=> (3R)-3-Hydroxydodecanoyl-[acyl-carrier protein]. (3R)-3-Hydroxydodecanoyl-[acyl-carrier protein] + NADP+ <=> 3-Oxododecanoyl-[acp] + NADPH + H+ (R04964, EC 1.1.1.100). Catalysed by 3-oxoacyl-[acyl-carrier protein] reductase: KKY_1014, KKY_2569, KKY_3839, KKY_3848, KKY_p1.
19. (3R)-3-Hydroxydodecanoyl-[acyl-carrier protein] <=> trans-Dodec-2-enoyl-[acp]. (3R)-3-Hydroxydodecanoyl-[acyl-carrier protein] <=> trans-Dodec-2-enoyl-[acp] + H2O (R04965, EC 4.2.1.59). Catalysed by 3-hydroxyacyl-[acyl-carrier protein] dehydratase / trans-2-decenoyl-[acyl-carrier protein] isomerase: KKY_3431; 3-hydroxyacyl-[acyl-carrier-protein] dehydratase: KKY_1345.
20. trans-Dodec-2-enoyl-[acp] <=> Dodecanoyl-[acyl-carrier protein]. Dodecanoyl-[acyl-carrier protein] + NAD+ <=> trans-Dodec-2-enoyl-[acp] + NADH + H+ (R04724, EC 1.3.1.9). Catalysed by enoyl-[acyl-carrier protein] reductase I: KKY_583. Alternatively: Dodecanoyl-[acyl-carrier protein] + NADP+ <=> trans-Dodec-2-enoyl-[acp] + NADPH + H+ (R04725, EC 1.3.1.10). Catalysed by enoyl-[acyl-carrier protein] reductase I: KKY_583.
21. Dodecanoyl-[acyl-carrier protein] + Malonyl-[acyl-carrier protein] <=> 3-Oxotetradecanoyl-[acp]. Dodecanoyl-[acyl-carrier protein] + Malonyl-[acyl-carrier protein] <=> 3-Oxotetradecanoyl-[acp] + CO2 + Acyl-carrier protein (R04726, EC 2.3.1.179, 2.3.1.41). Catalysed by 3-oxoacyl-[acyl-carrier-protein] synthase I: KKY_3430; 3-oxoacyl-[acyl-carrier-protein] synthase II: KKY_1016, KKY_1839.
22. 3-Oxotetradecanoyl-[acp] <=> (3R)-3-Hydroxytetradecanoyl-[acyl-carrier protein]. (3R)-3-Hydroxytetradecanoyl-[acyl-carrier protein] + NADP+ <=> 3-Oxotetradecanoyl-[acp] + NADPH + H+ (R04566, EC 1.1.1.100). Catalysed by 3-oxoacyl-[acyl-carrier protein] reductase: KKY_1014, KKY_2569, KKY_3839, KKY_3848, KKY_p1.
23. (3R)-3-Hydroxytetradecanoyl-[acyl-carrier protein] <=> trans-Tetradec-2-enoyl-[acp]. (3R)-3-Hydroxytetradecanoyl-[acyl-carrier protein] <=> trans-Tetradec-2-enoyl-[acp] + H2O (R04568, EC 4.2.1.59). Catalysed by 3-hydroxyacyl-[acyl-carrier protein] dehydratase / trans-2-decenoyl-[acyl-carrier protein] isomerase: KKY_3431; 3-hydroxyacyl-[acyl-carrier-protein] dehydratase: KKY_1345.
24. trans-Tetradec-2-enoyl-[acp] <=> Tetradecanoyl-[acp]. Tetradecanoyl-[acp] + NAD+ <=> trans-Tetradec-2-enoyl-[acp] + NADH + H+ (R04966, EC 1.3.1.9). Catalysed by enoyl-[acyl-carrier protein] reductase I: KKY_583. Alternatively: Tetradecanoyl-[acp] + NADP+ <=> trans-Tetradec-2-enoyl-[acp] + NADPH + H+ (R04967, EC 1.3.1.10). Catalysed by enoyl-[acyl-carrier protein] reductase I: KKY_583.
25. Tetradecanoyl-[acp] + Malonyl-[acyl-carrier protein] <=> 3-Oxohexadecanoyl-[acp]. Tetradecanoyl-[acp] + Malonyl-[acyl-carrier protein] <=> 3-Oxohexadecanoyl-[acp] + CO2 + Acyl-carrier protein (R04968, EC 2.3.1.179, 2.3.1.41). Catalysed by 3-oxoacyl-[acyl-carrier-protein] synthase I: KKY_3430; 3-oxoacyl-[acyl-carrier-protein] synthase II: KKY_1016, KKY_1839.
26. 3-Oxohexadecanoyl-[acp] <=> (3R)-3-Hydroxypalmitoyl-[acyl-carrier protein]. (3R)-3-Hydroxypalmitoyl-[acyl-carrier protein] + NADP+ <=> 3-Oxohexadecanoyl-[acp] + NADPH + H+ (R04543, EC 1.1.1.100). Catalysed by 3-oxoacyl-[acyl-carrier protein] reductase: KKY_1014, KKY_2569, KKY_3839, KKY_3848, KKY_p1.
27. (3R)-3-Hydroxypalmitoyl-[acyl-carrier protein] <=> trans-Hexadec-2-enoyl-[acp]. (3R)-3-Hydroxypalmitoyl-[acyl-carrier protein] <=> trans-Hexadec-2-enoyl-[acp] + H2O (R04544, EC 4.2.1.59). Catalysed by 3-hydroxyacyl-[acyl-carrier protein] dehydratase / trans-2-decenoyl-[acyl-carrier protein] isomerase: KKY_3431; 3-hydroxyacyl-[acyl-carrier-protein] dehydratase: KKY_1345.
28. trans-Hexadec-2-enoyl-[acp] <=> Hexadecanoyl-[acp]. Hexadecanoyl-[acp] + NAD+ <=> trans-Hexadec-2-enoyl-[acp] + NADH + H+ (R04969, EC 1.3.1.9). Catalysed by enoyl-[acyl-carrier protein] reductase I: KKY_583. Alternatively: Hexadecanoyl-[acp] + NADP+ <=> trans-Hexadec-2-enoyl-[acp] + NADPH + H+ (R04970, EC 1.3.1.10). Catalysed by enoyl-[acyl-carrier protein] reductase I: KKY_583.

## Reaction sequence 2 (genes listed for only part of it)
1. GTP <=> Formamidopyrimidine nucleoside triphosphate. GTP + H2O <=> Formamidopyrimidine nucleoside triphosphate (R00428, EC 3.5.4.16). Catalysed by GTP cyclohydrolase IA: KKY_1760.
2. Formamidopyrimidine nucleoside triphosphate <=> 2,5-Diaminopyrimidine nucleoside triphosphate. Formamidopyrimidine nucleoside triphosphate + H2O <=> 2,5-Diaminopyrimidine nucleoside triphosphate + Formate (R05046, EC 3.5.4.16). Catalysed by GTP cyclohydrolase IA: KKY_1760.
3. 2,5-Diaminopyrimidine nucleoside triphosphate <=> 2,5-Diamino-6-(5'-triphosphoryl-3',4'-trihydroxy-2'-oxopentyl)-amino-4-oxopyrimidine (R05048, EC 3.5.4.16). Catalysed by GTP cyclohydrolase IA: KKY_1760.
4. 2,5-Diamino-6-(5'-triphosphoryl-3',4'-trihydroxy-2'-oxopentyl)-amino-4-oxopyrimidine <=> 7,8-Dihydroneopterin 3'-triphosphate. 7,8-Dihydroneopterin 3'-triphosphate + H2O <=> 2,5-Diamino-6-(5'-triphosphoryl-3',4'-trihydroxy-2'-oxopentyl)-amino-4-oxopyrimidine (R04639, EC 3.5.4.16). Catalysed by GTP cyclohydrolase IA: KKY_1760.
5. 7,8-Dihydroneopterin 3'-triphosphate <=> Dihydroneopterin phosphate. Reaction R04638. No gene is listed for this step.
6. Dihydroneopterin phosphate <=> 7,8-Dihydroneopterin. Reaction R04621. No gene is listed for this step.
  Alternative to steps 5-6: 7,8-Dihydroneopterin 3'-triphosphate <=> 7,8-Dihydroneopterin. 7,8-Dihydroneopterin 3'-triphosphate + 3 H2O <=> 7,8-Dihydroneopterin + 3 Orthophosphate (R04620, EC 3.1.3.1). Catalysed by alkaline phosphatase: KKY_693; alkaline phosphatase D: KKY_338.
7. 7,8-Dihydroneopterin <=> 6-(Hydroxymethyl)-7,8-dihydropterin. 7,8-Dihydroneopterin <=> Glycolaldehyde + 6-(Hydroxymethyl)-7,8-dihydropterin (R03504, EC 4.1.2.25). Catalysed by 7,8-dihydroneopterin aldolase/epimerase/oxygenase: KKY_1637.
8. 6-(Hydroxymethyl)-7,8-dihydropterin <=> 6-Hydroxymethyl-7,8-dihydropterin diphosphate. ATP + 6-(Hydroxymethyl)-7,8-dihydropterin <=> AMP + 6-Hydroxymethyl-7,8-dihydropterin diphosphate (R03503, EC 2.7.6.3). Catalysed by 2-amino-4-hydroxy-6-hydroxymethyldihydropteridine diphosphokinase: KKY_1638.
9. From the product of step 7: 6-(Hydroxymethyl)-7,8-dihydropterin <=> Dihydropteroate. 6-(Hydroxymethyl)-7,8-dihydropterin + 4-Aminobenzoate <=> Dihydropteroate + H2O (R03066, EC 2.5.1.15). Catalysed by dihydropteroate synthase: KKY_1636.
10. From the product of step 8: 6-Hydroxymethyl-7,8-dihydropterin diphosphate <=> Dihydropteroate. 6-Hydroxymethyl-7,8-dihydropterin diphosphate + 4-Aminobenzoate <=> Diphosphate + Dihydropteroate (R03067, EC 2.5.1.15). Catalysed by dihydropteroate synthase: KKY_1636.
11. Dihydropteroate <=> Dihydrofolate. ATP + Dihydropteroate + L-Glutamate <=> ADP + Orthophosphate + Dihydrofolate (R02237, EC 6.3.2.12, 6.3.2.17). Catalysed by dihydrofolate synthase / folylpolyglutamate synthase: KKY_3498.
12. Dihydrofolate <=> Tetrahydrofolate. Tetrahydrofolate + NAD+ <=> Dihydrofolate + NADH + H+ (R00936, EC 1.5.1.3). Catalysed by dihydrofolate reductase: KKY_1952. Alternatively: Tetrahydrofolate + NADP+ <=> Dihydrofolate + NADPH + H+ (R00939, EC 1.5.1.3). Catalysed by dihydrofolate reductase: KKY_1952.

## Reaction sequence 3
1. beta-D-Glucose 6-phosphate <=> D-Glucono-1,5-lactone 6-phosphate. beta-D-Glucose 6-phosphate + NADP+ <=> D-Glucono-1,5-lactone 6-phosphate + NADPH + H+ (R02736, EC 1.1.1.363, 1.1.1.49). Catalysed by glucose-6-phosphate 1-dehydrogenase: KKY_3. Alternatively: beta-D-Glucose 6-phosphate + NAD+ <=> D-Glucono-1,5-lactone 6-phosphate + NADH + H+ (R10907, EC 1.1.1.363). Catalysed by glucose-6-phosphate 1-dehydrogenase: KKY_3.
2. D-Glucono-1,5-lactone 6-phosphate <=> 6-Phospho-D-gluconate. D-Glucono-1,5-lactone 6-phosphate + H2O <=> 6-Phospho-D-gluconate (R02035, EC 3.1.1.31). Catalysed by 6-phosphogluconolactonase: KKY_4.
3. 6-Phospho-D-gluconate <=> D-Ribulose 5-phosphate. 6-Phospho-D-gluconate + NADP+ <=> D-Ribulose 5-phosphate + CO2 + NADPH + H+ (R01528, EC 1.1.1.44). Catalysed by 6-phosphogluconate dehydrogenase: KKY_1785. Alternatively: 6-Phospho-D-gluconate + NAD+ <=> D-Ribulose 5-phosphate + CO2 + NADH + H+ (R10221, EC 1.1.1.343). Catalysed by 6-phosphogluconate dehydrogenase: KKY_1785.
4. D-Ribulose 5-phosphate <=> D-Xylulose 5-phosphate (R01529, EC 5.1.3.1). Catalysed by ribulose-phosphate 3-epimerase: KKY_1810.
5. From the product of step 3: D-Ribulose 5-phosphate <=> D-Ribose 5-phosphate. D-Ribose 5-phosphate <=> D-Ribulose 5-phosphate (R01056, EC 5.3.1.6). Catalysed by ribose 5-phosphate isomerase A: KKY_875; ribose 5-phosphate isomerase B: KKY_2666.
6. D-Ribose 5-phosphate + D-Xylulose 5-phosphate <=> Sedoheptulose 7-phosphate + D-Glyceraldehyde 3-phosphate. Sedoheptulose 7-phosphate + D-Glyceraldehyde 3-phosphate <=> D-Ribose 5-phosphate + D-Xylulose 5-phosphate (R01641, EC 2.2.1.1). Catalysed by transketolase: KKY_2469.
7. Sedoheptulose 7-phosphate + D-Glyceraldehyde 3-phosphate <=> D-Erythrose 4-phosphate + D-Fructose 6-phosphate (R08575, EC 2.2.1.2). Catalysed by transaldolase: KKY_430.
8. D-Erythrose 4-phosphate + D-Xylulose 5-phosphate <=> D-Fructose 6-phosphate + D-Glyceraldehyde 3-phosphate. D-Fructose 6-phosphate + D-Glyceraldehyde 3-phosphate <=> D-Erythrose 4-phosphate + D-Xylulose 5-phosphate (R01067, EC 2.2.1.1). Catalysed by transketolase: KKY_2469.
9. D-Fructose 6-phosphate <=> alpha-D-Glucose 6-phosphate. alpha-D-Glucose 6-phosphate <=> D-Fructose 6-phosphate (R13199, EC 5.3.1.9). Catalysed by glucose-6-phosphate isomerase: KKY_1442.
10. alpha-D-Glucose 6-phosphate <=> beta-D-Glucose 6-phosphate (R02739, EC 5.3.1.9). Catalysed by glucose-6-phosphate isomerase: KKY_1442.

## Reaction sequence 4
1. Acetyl-CoA + Oxaloacetate <=> Citrate. Citrate + CoA <=> Acetyl-CoA + H2O + Oxaloacetate (R00351, EC 2.3.3.1). Catalysed by citrate synthase: KKY_1349, KKY_91.
2. Citrate <=> Isocitrate. Citrate <=> cis-Aconitate + H2O (R01325, EC 4.2.1.3). Catalysed by aconitate hydratase: KKY_3296. Then: Isocitrate <=> cis-Aconitate + H2O (R01900, EC 4.2.1.3). Catalysed by aconitate hydratase: KKY_3296. Alternatively: Citrate <=> Isocitrate (R01324, EC 4.2.1.3). Catalysed by aconitate hydratase: KKY_3296.
3. Isocitrate <=> 2-Oxoglutarate. Isocitrate + NADP+ <=> Oxalosuccinate + NADPH + H+ (R01899, EC 1.1.1.42). Catalysed by isocitrate dehydrogenase: KKY_1841. Then: Oxalosuccinate <=> 2-Oxoglutarate + CO2 (R00268, EC 1.1.1.42). Catalysed by isocitrate dehydrogenase: KKY_1841. Alternatively: Isocitrate + NADP+ <=> 2-Oxoglutarate + CO2 + NADPH + H+ (R00267, EC 1.1.1.42). Catalysed by isocitrate dehydrogenase: KKY_1841.
4. 2-Oxoglutarate + Enzyme N6-(lipoyl)lysine => [Dihydrolipoyllysine-residue succinyltransferase] S-succinyldihydrolipoyllysine. 2-Oxoglutarate + Thiamin diphosphate <=> 3-Carboxy-1-hydroxypropyl-ThPP + CO2 (R00621, EC 1.2.4.2). Catalysed by 2-oxoglutarate dehydrogenase E1 component: KKY_3189. Then: 3-Carboxy-1-hydroxypropyl-ThPP + Enzyme N6-(lipoyl)lysine <=> [Dihydrolipoyllysine-residue succinyltransferase] S-succinyldihydrolipoyllysine + Thiamin diphosphate (R03316, EC 1.2.4.2). Catalysed by 2-oxoglutarate dehydrogenase E1 component: KKY_3189. Alternatively: 2-Oxoglutarate + Enzyme N6-(lipoyl)lysine <=> [Dihydrolipoyllysine-residue succinyltransferase] S-succinyldihydrolipoyllysine + CO2 (R01700, EC 1.2.4.2). Catalysed by 2-oxoglutarate dehydrogenase E1 component: KKY_3189.
5. [Dihydrolipoyllysine-residue succinyltransferase] S-succinyldihydrolipoyllysine => Succinyl-CoA + Enzyme N6-(dihydrolipoyl)lysine. Succinyl-CoA + Enzyme N6-(dihydrolipoyl)lysine <=> CoA + [Dihydrolipoyllysine-residue succinyltransferase] S-succinyldihydrolipoyllysine (R02570, EC 2.3.1.61). Catalysed by 2-oxoglutarate dehydrogenase E2 component (dihydrolipoamide succinyltransferase): KKY_3188.
6. Enzyme N6-(dihydrolipoyl)lysine <=> Enzyme N6-(lipoyl)lysine. Enzyme N6-(dihydrolipoyl)lysine + NAD+ <=> Enzyme N6-(lipoyl)lysine + NADH + H+ (R07618, EC 1.8.1.4). Catalysed by dihydrolipoyl dehydrogenase: KKY_1387, KKY_3186.
7. Succinyl-CoA <=> Succinate. ATP + Succinate + CoA <=> ADP + Orthophosphate + Succinyl-CoA (R00405, EC 6.2.1.5). Catalysed by succinyl-CoA synthetase alpha subunit: KKY_3190; succinyl-CoA synthetase beta subunit: KKY_3191.
8. Succinate <=> Fumarate. Quinone + Succinate <=> Hydroquinone + Fumarate (R02164, EC 1.3.5.1). Catalysed by succinate dehydrogenase flavoprotein subunit: KKY_3199; succinate dehydrogenase iron-sulfur subunit: KKY_3198; succinate dehydrogenase cytochrome b subunit: KKY_3201; succinate dehydrogenase membrane anchor subunit: KKY_3200.
9. Fumarate <=> (S)-Malate. (S)-Malate <=> Fumarate + H2O (R01082, EC 4.2.1.2). Catalysed by fumarate hydratase, class II: KKY_3044.
10. (S)-Malate <=> Oxaloacetate. (S)-Malate + NAD+ <=> Oxaloacetate + NADH + H+ (R00342, EC 1.1.1.37). Catalysed by malate dehydrogenase: KKY_3192.

## Reaction sequence 5
1. Pyruvate <=> (S)-2-Acetolactate. (S)-2-Acetolactate + CO2 <=> 2 Pyruvate (R00226, EC 2.2.1.6). Catalysed by acetolactate synthase I/II/III large subunit: KKY_1086, KKY_1936, KKY_2635, KKY_3738, KKY_3758, KKY_3796; acetolactate synthase I/III small subunit: KKY_1935.
2. (S)-2-Acetolactate <=> 3-Hydroxy-3-methyl-2-oxobutanoic acid (R05071, EC 1.1.1.86). Catalysed by ketol-acid reductoisomerase: KKY_1928.
3. 3-Hydroxy-3-methyl-2-oxobutanoic acid => (R)-2,3-Dihydroxy-3-methylbutanoate. (R)-2,3-Dihydroxy-3-methylbutanoate + NADP+ <=> 3-Hydroxy-3-methyl-2-oxobutanoic acid + NADPH + H+ (R04440, EC 1.1.1.86). Catalysed by ketol-acid reductoisomerase: KKY_1928.
  Alternative to steps 2-3: (S)-2-Acetolactate => (R)-2,3-Dihydroxy-3-methylbutanoate. (R)-2,3-Dihydroxy-3-methylbutanoate + NADP+ <=> (S)-2-Acetolactate + NADPH + H+ (R04439, EC 1.1.1.86). Catalysed by ketol-acid reductoisomerase: KKY_1928.
4. (R)-2,3-Dihydroxy-3-methylbutanoate <=> 3-Methyl-2-oxobutanoic acid. (R)-2,3-Dihydroxy-3-methylbutanoate <=> 3-Methyl-2-oxobutanoic acid + H2O (R04441, EC 4.2.1.9). Catalysed by dihydroxy-acid dehydratase: KKY_656.
5. 3-Methyl-2-oxobutanoic acid <=> L-Valine. L-Valine + 2-Oxoglutarate <=> 3-Methyl-2-oxobutanoic acid + L-Glutamate (R01214, EC 2.6.1.42). Catalysed by branched-chain amino acid aminotransferase: KKY_2165.
6. New starting compound: 2-Oxobutanoate <=> (S)-2-Aceto-2-hydroxybutanoate. Pyruvate + 2-Oxobutanoate <=> (S)-2-Aceto-2-hydroxybutanoate + CO2 (R08648, EC 2.2.1.6). Catalysed by acetolactate synthase I/II/III large subunit: KKY_1086, KKY_1936, KKY_2635, KKY_3738, KKY_3758, KKY_3796; acetolactate synthase I/III small subunit: KKY_1935.
7. (S)-2-Aceto-2-hydroxybutanoate <=> (R)-3-Hydroxy-3-methyl-2-oxopentanoate (R05069, EC 1.1.1.86). Catalysed by ketol-acid reductoisomerase: KKY_1928.
8. (R)-3-Hydroxy-3-methyl-2-oxopentanoate => (R)-2,3-Dihydroxy-3-methylpentanoate. (R)-2,3-Dihydroxy-3-methylpentanoate + NADP+ <=> (R)-3-Hydroxy-3-methyl-2-oxopentanoate + NADPH + H+ (R05068, EC 1.1.1.86). Catalysed by ketol-acid reductoisomerase: KKY_1928.
9. (R)-2,3-Dihydroxy-3-methylpentanoate <=> (S)-3-Methyl-2-oxopentanoic acid. (R)-2,3-Dihydroxy-3-methylpentanoate <=> (S)-3-Methyl-2-oxopentanoic acid + H2O (R05070, EC 4.2.1.9). Catalysed by dihydroxy-acid dehydratase: KKY_656.
10. (S)-3-Methyl-2-oxopentanoic acid <=> L-Isoleucine. L-Isoleucine + 2-Oxoglutarate <=> (S)-3-Methyl-2-oxopentanoic acid + L-Glutamate (R02199, EC 2.6.1.42). Catalysed by branched-chain amino acid aminotransferase: KKY_2165.

## Reaction sequence 6
1. 5-Phospho-alpha-D-ribose 1-diphosphate + L-Glutamine <=> 5-Phosphoribosylamine. 5-Phosphoribosylamine + Diphosphate + L-Glutamate <=> L-Glutamine + 5-Phospho-alpha-D-ribose 1-diphosphate + H2O (R01072, EC 2.4.2.14). Catalysed by amidophosphoribosyltransferase: KKY_1002.
2. 5-Phosphoribosylamine <=> 5'-Phosphoribosylglycinamide. ATP + 5-Phosphoribosylamine + Glycine <=> ADP + Orthophosphate + 5'-Phosphoribosylglycinamide (R04144, EC 6.3.4.13). Catalysed by phosphoribosylamine---glycine ligase: KKY_479.
3. 5'-Phosphoribosylglycinamide <=> 5'-Phosphoribosyl-N-formylglycinamide. 10-Formyltetrahydrofolate + 5'-Phosphoribosylglycinamide <=> Tetrahydrofolate + 5'-Phosphoribosyl-N-formylglycinamide (R04325, EC 2.1.2.2). Catalysed by phosphoribosylglycinamide formyltransferase 1: KKY_1588.
4. 5'-Phosphoribosyl-N-formylglycinamide <=> 2-(Formamido)-N1-(5'-phosphoribosyl)acetamidine. ATP + 5'-Phosphoribosyl-N-formylglycinamide + L-Glutamine + H2O <=> ADP + Orthophosphate + 2-(Formamido)-N1-(5'-phosphoribosyl)acetamidine + L-Glutamate (R04463, EC 6.3.5.3). Catalysed by phosphoribosylformylglycinamidine synthase subunit PurS: KKY_1819; phosphoribosylformylglycinamidine synthase subunit PurQ / glutaminase: KKY_1821; phosphoribosylformylglycinamidine synthase subunit PurL: KKY_1823.
5. 2-(Formamido)-N1-(5'-phosphoribosyl)acetamidine <=> Aminoimidazole ribotide. ATP + 2-(Formamido)-N1-(5'-phosphoribosyl)acetamidine <=> ADP + Orthophosphate + Aminoimidazole ribotide (R04208, EC 6.3.3.1). Catalysed by phosphoribosylformylglycinamidine cyclo-ligase: KKY_1587.
6. Aminoimidazole ribotide <=> 5-Carboxyamino-1-(5-phospho-D-ribosyl)imidazole. ATP + Aminoimidazole ribotide + HCO3- <=> ADP + Orthophosphate + 5-Carboxyamino-1-(5-phospho-D-ribosyl)imidazole (R07404, EC 6.3.4.18). Catalysed by 5-(carboxyamino)imidazole ribonucleotide synthase: KKY_2498.
7. 5-Carboxyamino-1-(5-phospho-D-ribosyl)imidazole <=> 1-(5-Phospho-D-ribosyl)-5-amino-4-imidazolecarboxylate (R07405, EC 5.4.99.18). Catalysed by 5-(carboxyamino)imidazole ribonucleotide mutase: KKY_2497.
8. 1-(5-Phospho-D-ribosyl)-5-amino-4-imidazolecarboxylate <=> 1-(5'-Phosphoribosyl)-5-amino-4-(N-succinocarboxamide)-imidazole. ATP + 1-(5-Phospho-D-ribosyl)-5-amino-4-imidazolecarboxylate + L-Aspartate <=> ADP + Orthophosphate + 1-(5'-Phosphoribosyl)-5-amino-4-(N-succinocarboxamide)-imidazole (R04591, EC 6.3.2.6). Catalysed by phosphoribosylaminoimidazole-succinocarboxamide synthase: KKY_1818.
9. 1-(5'-Phosphoribosyl)-5-amino-4-(N-succinocarboxamide)-imidazole <=> 1-(5'-Phosphoribosyl)-5-amino-4-imidazolecarboxamide. 1-(5'-Phosphoribosyl)-5-amino-4-(N-succinocarboxamide)-imidazole <=> Fumarate + 1-(5'-Phosphoribosyl)-5-amino-4-imidazolecarboxamide (R04559, EC 4.3.2.2). Catalysed by adenylosuccinate lyase: KKY_1811.
10. 1-(5'-Phosphoribosyl)-5-amino-4-imidazolecarboxamide <=> 1-(5'-Phosphoribosyl)-5-formamido-4-imidazolecarboxamide. 10-Formyltetrahydrofolate + 1-(5'-Phosphoribosyl)-5-amino-4-imidazolecarboxamide <=> Tetrahydrofolate + 1-(5'-Phosphoribosyl)-5-formamido-4-imidazolecarboxamide (R04560, EC 2.1.2.3). Catalysed by phosphoribosylaminoimidazolecarboxamide formyltransferase / IMP cyclohydrolase: KKY_3223.
11. 1-(5'-Phosphoribosyl)-5-formamido-4-imidazolecarboxamide <=> IMP. IMP + H2O <=> 1-(5'-Phosphoribosyl)-5-formamido-4-imidazolecarboxamide (R01127, EC 3.5.4.10). Catalysed by phosphoribosylaminoimidazolecarboxamide formyltransferase / IMP cyclohydrolase: KKY_3223.

## Reaction sequence 7
1. Uroporphyrinogen III <=> Precorrin 2. 2 S-Adenosyl-L-methionine + Uroporphyrinogen III <=> 2 S-Adenosyl-L-homocysteine + Precorrin 2 (R03194, EC 2.1.1.107). Catalysed by uroporphyrin-III C-methyltransferase / precorrin-2 dehydrogenase / sirohydrochlorin ferrochelatase: KKY_1897, KKY_2326; uroporphyrin-III C-methyltransferase: KKY_3942.
2. Precorrin 2 <=> Precorrin 3A. S-Adenosyl-L-methionine + Precorrin 2 <=> S-Adenosyl-L-homocysteine + Precorrin 3A + H+ (R03948, EC 2.1.1.130). Catalysed by precorrin-2/cobalt-factor-2 C20-methyltransferase: KKY_927.
3. Precorrin 3A <=> Precorrin 3B. Precorrin 3A + Oxygen + NADH + H+ <=> Precorrin 3B + NAD+ + H2O (R05217, EC 1.14.13.83). Catalysed by precorrin-3B synthase: KKY_929.
4. Precorrin 3B <=> Precorrin 4. S-Adenosyl-L-methionine + Precorrin 3B <=> S-Adenosyl-L-homocysteine + Precorrin 4 (R05180, EC 2.1.1.131). Catalysed by precorrin-3B C17-methyltransferase / cobalt-factor III methyltransferase: KKY_926; cobalt-precorrin 5A hydrolase / cobalt-factor III methyltransferase / precorrin-3B C17-methyltransferase: KKY_3940.
5. Precorrin 4 <=> Precorrin 5. S-Adenosyl-L-methionine + Precorrin 4 <=> S-Adenosyl-L-homocysteine + Precorrin 5 (R05181, EC 2.1.1.133). Catalysed by precorrin-4/cobalt-precorrin-4 C11-methyltransferase: KKY_924.
6. Precorrin 5 <=> Precorrin 6X. Precorrin 6X + Acetate + S-Adenosyl-L-homocysteine <=> Precorrin 5 + S-Adenosyl-L-methionine + H2O (R05219, EC 2.1.1.152). Catalysed by precorrin-6A synthase: KKY_930.
7. Precorrin 6X <=> Precorrin 6Y. Precorrin 6Y + NADP+ <=> Precorrin 6X + NADPH + H+ (R05150, EC 1.3.1.54). Catalysed by precorrin-6A/cobalt-precorrin-6A reductase: KKY_3941.
8. Precorrin 6Y <=> Precorrin 8X. 2 S-Adenosyl-L-methionine + Precorrin 6Y <=> 2 S-Adenosyl-L-homocysteine + Precorrin 8X + CO2 (R05149, EC 2.1.1.132). Catalysed by precorrin-6B C5,15-methyltransferase / cobalt-precorrin-6B C5,C15-methyltransferase: KKY_925.
9. Precorrin 8X <=> Hydrogenobyrinate (R05177, EC 5.4.99.61). Catalysed by precorrin-8X/cobalt-precorrin-8 methylmutase: KKY_928.
10. Hydrogenobyrinate <=> Hydrogenobyrinate a,c diamide. Hydrogenobyrinate + 2 L-Glutamine + 2 ATP + 2 H2O <=> Hydrogenobyrinate a,c diamide + 2 Orthophosphate + 2 L-Glutamate + 2 ADP (R05224, EC 6.3.5.9). Catalysed by cobyrinic acid a,c-diamide synthase: KKY_3943.
11. Hydrogenobyrinate a,c diamide <=> Cob(II)yrinate a,c diamide. Hydrogenobyrinate a,c diamide + Cobalt ion + ATP + H2O <=> Cob(II)yrinate a,c diamide + Orthophosphate + ADP + H+ (R05227, EC 6.6.1.2). Catalysed by cobaltochelatase CobN: KKY_3936; cobaltochelatase CobS: KKY_2923; cobaltochelatase CobT: KKY_2924.

## Reaction sequence 8
1. L-Aspartate <=> 4-Phospho-L-aspartate. ATP + L-Aspartate <=> ADP + 4-Phospho-L-aspartate (R00480, EC 2.7.2.4). Catalysed by aspartate kinase: KKY_2898, KKY_3695.
2. 4-Phospho-L-aspartate <=> L-Aspartate 4-semialdehyde. L-Aspartate 4-semialdehyde + Orthophosphate + NADP+ <=> 4-Phospho-L-aspartate + NADPH + H+ (R02291, EC 1.2.1.11). Catalysed by aspartate-semialdehyde dehydrogenase: KKY_3218.
3. L-Aspartate 4-semialdehyde <=> (2S,4S)-4-Hydroxy-2,3,4,5-tetrahydrodipicolinate. L-Aspartate 4-semialdehyde + Pyruvate <=> (2S,4S)-4-Hydroxy-2,3,4,5-tetrahydrodipicolinate + H2O (R10147, EC 4.3.3.7). Catalysed by 4-hydroxy-tetrahydrodipicolinate synthase: KKY_1096, KKY_3097, KKY_3850.
4. (2S,4S)-4-Hydroxy-2,3,4,5-tetrahydrodipicolinate <=> 2,3,4,5-Tetrahydrodipicolinate. 2,3,4,5-Tetrahydrodipicolinate + NAD+ + H2O <=> (2S,4S)-4-Hydroxy-2,3,4,5-tetrahydrodipicolinate + NADH + H+ (R04198, EC 1.17.1.8). Catalysed by 4-hydroxy-tetrahydrodipicolinate reductase: KKY_3360. Alternatively: 2,3,4,5-Tetrahydrodipicolinate + NADP+ + H2O <=> (2S,4S)-4-Hydroxy-2,3,4,5-tetrahydrodipicolinate + NADPH + H+ (R04199, EC 1.17.1.8). Catalysed by 4-hydroxy-tetrahydrodipicolinate reductase: KKY_3360.
5. 2,3,4,5-Tetrahydrodipicolinate <=> N-Succinyl-2-L-amino-6-oxoheptanedioate. Succinyl-CoA + 2,3,4,5-Tetrahydrodipicolinate + H2O <=> CoA + N-Succinyl-2-L-amino-6-oxoheptanedioate (R04365, EC 2.3.1.117). Catalysed by 2,3,4,5-tetrahydropyridine-2,6-dicarboxylate N-succinyltransferase: KKY_61.
6. N-Succinyl-2-L-amino-6-oxoheptanedioate <=> N-Succinyl-LL-2,6-diaminoheptanedioate. N-Succinyl-LL-2,6-diaminoheptanedioate + 2-Oxoglutarate <=> N-Succinyl-2-L-amino-6-oxoheptanedioate + L-Glutamate (R04475, EC 2.6.1.17). Catalysed by acetylornithine/N-succinyldiaminopimelate aminotransferase: KKY_320.
7. N-Succinyl-LL-2,6-diaminoheptanedioate <=> LL-2,6-Diaminoheptanedioate. N-Succinyl-LL-2,6-diaminoheptanedioate + H2O <=> Succinate + LL-2,6-Diaminoheptanedioate (R02734, EC 3.5.1.18). Catalysed by succinyl-diaminopimelate desuccinylase: KKY_60.
8. LL-2,6-Diaminoheptanedioate <=> meso-2,6-Diaminoheptanedioate (R02735, EC 5.1.1.7). Catalysed by diaminopimelate epimerase: KKY_3285.
9. meso-2,6-Diaminoheptanedioate <=> L-Lysine. meso-2,6-Diaminoheptanedioate <=> L-Lysine + CO2 (R00451, EC 4.1.1.20). Catalysed by diaminopimelate decarboxylase: KKY_2984.

## Reaction sequence 9
1. Oxaloacetate <=> Phosphoenolpyruvate. ATP + Oxaloacetate <=> ADP + Phosphoenolpyruvate + CO2 (R00341, EC 4.1.1.49). Catalysed by phosphoenolpyruvate carboxykinase (ATP): KKY_3513.
2. Phosphoenolpyruvate <=> 2-Phospho-D-glycerate. 2-Phospho-D-glycerate <=> Phosphoenolpyruvate + H2O (R00658, EC 4.2.1.11). Catalysed by enolase 1/2/3: KKY_1381.
3. 2-Phospho-D-glycerate <=> 3-Phospho-D-glycerate (R01518, EC 5.4.2.11). Catalysed by 2,3-bisphosphoglycerate-dependent phosphoglycerate mutase: KKY_3359.

This pathway is Metabolic pathways - Pelagibacterium halotolerans.
KEGG pathway phl01100
Class: Pathway map
